Alternate Carbon Metabolism in Escherichia coli str. K-12 substr. MG1655
Subsystem of m9-EX_glc__D_e:10.0-EX_gly_e:3.33Context_Model (extrevaro/e-merlin), a genome-scale metabolic model of Escherichia coli str. K-12 substr. MG1655. It holds 103 reactions and 106 genes.
The model file names no subsystems; reactions are grouped by the subsystem or pathway that their identifiers have in BiGG, VMH, KEGG or MetaCyc, so a group may be only a fragment of its pathway.

- D-Ribulose 5-phosphate <=> D-Arabinose 5-phosphate in the cytosol. Arabinose-5-phosphate isomerase (EC 5.3.1.13), encoded by gutQ or kdsD.
- 3-hydroxycinnamic acid + H+ + NADH + O2 => 2,3-dihydroxicinnamic acid + H2O + NAD+ in the cytosol. 3-hydroxycinnamate hydroxylase (EC 1.14.13.127), encoded by mhpA.
- 2,3-dihydroxicinnamic acid + O2 => H+ + 2-hydroxy-6-ketononatrienedioate in the cytosol. 2,3-dihydroxycinnamate 1,2-dioxygenase (EC 1.13.11.16), encoded by mhpB.
- H2O + 2-hydroxy-6-ketononatrienedioate => Fumarate + H+ + 2-Oxopent-4-enoate in the cytosol. 2-hydroxy-6-ketononotrienedioate hydrolase (EC 3.7.1.14), encoded by mhpC.
- H2O + 2-Oxopent-4-enoate => 4-Hydroxy-2-oxopentanoate in the cytosol. 2-oxopent-4-enoate hydratase (EC 4.2.1.80), encoded by mhpD.
- 3-(3-hydroxy-phenyl)propionate + H+ + NADH + O2 => 3-(2,3-Dihydroxyphenyl)propanoate + H2O + NAD+ in the cytosol. 3-(3-hydroxy-phenyl)propionate hydroxylase (EC 1.14.13.127), encoded by mhpA.
- 3-(2,3-Dihydroxyphenyl)propanoate + O2 => H+ + 2-Hydroxy-6-oxonona-2,4-diene-1,9-dioate in the cytosol. 2,3-dihydroxypheylpropionate 1,2-dioxygenase (EC 1.13.11.16), encoded by mhpB.
- H2O + 2-Hydroxy-6-oxonona-2,4-diene-1,9-dioate => H+ + 2-Oxopent-4-enoate + Succinate in the cytosol. 2-hydroxy-6-ketonona-2,4-dienedioic acid hydrolase (EC 3.7.1.14), encoded by mhpC.
- Methylisocitrate <=> Pyruvate + Succinate in the cytosol. Methylisocitrate lyase (EC 4.1.3.30), encoded by prpB.
- 2-Dehydro-3-deoxy-D-galactonate 6-phosphate <=> Glyceraldehyde 3-phosphate + Pyruvate in the cytosol. 2-dehydro-3-deoxy-6-phosphogalactonate aldolase (EC 4.1.2.21, 4.1.2.55), encoded by dgoA.
- D-Tagatose 1,6-biphosphate <=> Dihydroxyacetone phosphate + Glyceraldehyde 3-phosphate in the cytosol. Tagatose-bisphosphate aldolase (EC 4.1.2.40), encoded by (gatZ and gatY) or (kbaZ and kbaY).
- L-Fuculose 1-phosphate <=> Dihydroxyacetone phosphate + L-Lactaldehyde in the cytosol. L-fuculose 1-phosphate aldolase (EC 4.1.2.17), encoded by ygbL or fucA.
- Glycerol 3-phosphate + NADP+ <=> Dihydroxyacetone phosphate + H+ + NADPH in the cytosol. Glycerol-3-phosphate dehydrogenase (NADP) (EC 1.1.1.94), encoded by gpsA.
- L-Rhamnulose 1-phosphate <=> Dihydroxyacetone phosphate + L-Lactaldehyde in the cytosol. Rhamnulose-1-phosphate aldolase (EC 4.1.2.19), encoded by rhaD.
- H+ + L-Lactaldehyde + NADH <=> (S)-Propane-1,2-diol + NAD+ in the cytosol. Lacaldehyde reductase (S-propane-1,2-diol forming) (EC 1.1.1.77), encoded by fucO.
- 5-Dehydro-D-gluconate + H+ + NADPH <=> D-Gluconate + NADP+ in the cytosol. 5-dehydro-D-gluconate reductase (EC 1.1.1, 1.1.1.69), encoded by idnO.
- Adenosine + H2O => Adenine + D-Ribose in the cytosol. Adenosine hydrolase (EC 3.2.2.1, 3.2.2.7, 3.2.2.8), encoded by rihC.
- D-Glyceraldehyde + H+ + NADH <=> Glycerol + NAD+ in the cytosol. Alcohol dehydrogenase (glycerol) (EC 1.1.1.21, 1.1.1.72), encoded by frmA.
- Glycerol + NAD+ => Dihydroxyacetone + H+ + NADH in the cytosol. Glycerol dehydrogenase (EC 1.1.1.6), encoded by gldA.
- H2O + NADP+ + Propanal => 2 H+ + NADPH + Propionate (n-C3:0) in the cytosol. Aldehyde dehydrogenase (propanal, NADP), encoded by aldB.
- ADP C10H12N5O10P2 + Propanoyl phosphate <=> ATP C10H12N5O13P3 + Propionate (n-C3:0) in the cytosol. Propionate kinase (EC 2.7.2.15), encoded by tdcD.
- D-Allose + ATP C10H12N5O13P3 => ADP C10H12N5O10P2 + D-Allose 6-phosphate + H+ in the cytosol. Allose kinase (EC 2.7.1.55), encoded by alsK.
- D-Allose 6-phosphate <=> Allulose 6-phosphate in the cytosol. Allose 6-phosphate isomerase (EC 5.3.1.6), encoded by rpiB.
- N-Acetyl-D-mannosamine + ATP C10H12N5O13P3 => N-Acetyl-D-mannosamine 6-phosphate + ADP C10H12N5O10P2 + H+ in the cytosol. N-acetyl-D-mannosamine kinase (EC 2.7.1.60), encoded by nanK.
- N-Acetyl-D-mannosamine 6-phosphate <=> N-Acetyl-D-glucosamine 6-phosphate in the cytosol. N-acetylmannosamine 6-phosphate epimerase (EC 5.1.3.9), encoded by nanE.
- L-Arabinose <=> L-Ribulose in the cytosol. L-arabinose isomerase (EC 5.3.1.4, 5.3.1.5), encoded by araA.
- ATP C10H12N5O13P3 + L-Ribulose => ADP C10H12N5O10P2 + H+ + L-Ribulose 5-phosphate in the cytosol. L-ribulokinase (L-ribulose) (EC 2.7.1.16), encoded by araB.
- L-Ribulose 5-phosphate <=> D-Xylulose 5-phosphate in the cytosol. L-ribulose-phosphate 4-epimerase (EC 5.1.3.4), encoded by araD or sgbE or ulaF.
- Cytidine + H2O => Cytosine + D-Ribose in the cytosol. Cytidine hydrolase (EC 3.2.2.3, 3.2.2.8), encoded by rihC or rihA or rihB.
- 2,3-diaminopropionate + H2O => 2 Ammonium + Pyruvate in the cytosol. 2,3-diaminopropionate amonnia lyase (EC 4.3.1.15), encoded by ygeX.
- 2-Dehydro-3-deoxy-D-gluconate + ATP C10H12N5O13P3 => 2-Dehydro-3-deoxy-D-gluconate 6-phosphate + ADP C10H12N5O10P2 + H+ in the cytosol. 2-dehydro-3-deoxygluconokinase (EC 2.7.1.178, 2.7.1.45), encoded by kdgK.
- 2,3-dehydroadipyl-CoA + H2O <=> (3S)-3-Hydroxyadipyl-CoA in the cytosol. 2,3-dehydroadipyl-CoA hydratase (EC 4.2.1.17), encoded by paaF.
- (3S)-3-Hydroxyadipyl-CoA + NAD+ <=> H+ + NADH + 3-Oxoadipyl-CoA in the cytosol. 3-hydroxyadipyl-CoA dehydrogenase (NAD+) (EC 1.1.1.157, 1.1.1.35), encoded by paaH.
- Cis-3-(3-carboxyethenyl)-3,5-cyclohexadiene-1,2-diol + NAD+ => 2,3-dihydroxicinnamic acid + H+ + NADH in the cytosol. 2,3-dihydroxycinnamate dehydrogenase (EC 1.3.1.87), encoded by hcaB.
- 2,3-Dioxo-L-gulonate + H+ + NADH => 3-Dehydro-L-gulonate + NAD+ in the cytosol. 2,3 dioxo-L-gulonate reductase (EC 1.1.1.130), encoded by yiaK.
- 3-Dehydro-L-gulonate + ATP C10H12N5O13P3 => 3-keto-L-gulonate-6-phosphate + ADP C10H12N5O10P2 + H+ in the cytosol. 3-keto-L-gulonate kinase (EC 2.7.1.53), encoded by lyxK.
- 3-keto-L-gulonate-6-phosphate + H+ => CO2 + L-Xylulose 5-phosphate in the cytosol. 3-keto-L-gulonate 6-phosphate decarboxylase (EC 4.1.1.85), encoded by sgbH or ulaD.
- L-Xylulose 5-phosphate => L-Ribulose 5-phosphate in the cytosol. L-xylulose 5-phosphate 3-epimerase (EC 5.-.-.-, 5.1.3.22), encoded by ulaE.
- Cis-3-(3-carboxyethyl)-3,5-cyclohexadiene-1,2-diol + NAD+ => 3-(2,3-Dihydroxyphenyl)propanoate + H+ + NADH in the cytosol. 2,3-dihydroxyphenylpropionate dehydrogenase (EC 1.3.1.87), encoded by hcaB.
- Formyl-CoA(4-) + Oxalate <=> Formate + Oxalyl-CoA in the cytosol. Formyl-CoA Transferase (EC 2.8.3.16), encoded by frc.
- Psicoselysine <=> Fructoselysine in the cytosol. Fructoselysine 3-epimerase, encoded by frlC.
- ATP C10H12N5O13P3 + Fructoselysine => ADP C10H12N5O10P2 + Fructoselysine Phosphate + H+ in the cytosol. Fructoselysine Kinase, encoded by frlD.
- Fructoselysine Phosphate + H2O <=> D-Glucose 6-phosphate + L-Lysine in the cytosol. Fructoselysine phosphate deglycase, encoded by frlB.
- D-Glucose 6-phosphate + UDPglucose => H+ + Alpha,alpha'-Trehalose 6-phosphate + UDP C9H11N2O12P2 in the cytosol. Alpha,alpha-trehalose-phosphate synthase (UDP-forming) (EC 2.4.1.15), encoded by otsA.
- H2O + Alpha,alpha'-Trehalose 6-phosphate => D-Glucose 6-phosphate + D-Glucose in the cytosol. Trehalose-6-phosphate hydrolase (EC 3.2.1.122, 3.2.1.93), encoded by treC.
- Acetyl-CoA + D-Glucose <=> 6-Acetyl-D-glucose + CoA in the cytosol. D-glucose O-acetyltransferase (EC 2.3.1.79), encoded by maa.
- L-Fucose <=> L-fuculose in the cytosol. L-fucose isomerase (EC 5.3.1.3), encoded by fucI.
- ATP C10H12N5O13P3 + L-fuculose => ADP C10H12N5O10P2 + L-Fuculose 1-phosphate + H+ in the cytosol. L-fuculokinase (EC 2.7.1.51), encoded by fucK.
- L-Galactonate + NAD+ => H+ + NADH + D-Tagaturonate in the cytosol. L-galactonate oxidoreductase (EC 1.1.1.), encoded by lgoD.
- D-Altronate + NAD+ <=> H+ + NADH + D-Tagaturonate in the cytosol. Tagaturonate reductase (EC 1.1.1.58), encoded by uxaB.
- D-Galactonate => 2-Dehydro-3-deoxy-D-galactonate + H2O in the cytosol. Galactonate dehydratase (EC 4.2.1.140, 4.2.1.6), encoded by dgoD.
- 2-Dehydro-3-deoxy-D-galactonate + ATP C10H12N5O13P3 => 2-Dehydro-3-deoxy-D-galactonate 6-phosphate + ADP C10H12N5O10P2 + H+ in the cytosol. 2-dehydro-3-deoxygalactonokinase (EC 2.7.1.178, 2.7.1.58), encoded by dgoK.
- D-Glucarate => 5-Dehydro-4-deoxy-D-glucarate + H2O in the cytosol. Glucarate dehydratase (EC 4.2.1.40), encoded by gudD or gudX.
- 5-Dehydro-4-deoxy-D-glucarate => 2-Hydroxy-3-oxopropanoate + Pyruvate in the cytosol. 5-dehydro-4-deoxyglucarate aldolase (EC 4.1.2.20), encoded by garL.
- Hydroxypyruvate <=> 2-Hydroxy-3-oxopropanoate in the cytosol. Hydroxypyruvate isomerase (EC 5.3.1.22), encoded by hyi.
- 2-Hydroxy-3-oxopropanoate + H+ + NADH <=> (R)-Glycerate + NAD+ in the cytosol. Tartronate semialdehyde reductase (EC 1.1.1, 1.1.1.60), encoded by glxR or garR.
- Beta D-Galactose => D-Galactose in the periplasm. Aldose-1-epimerase (EC 5.1.3.3), encoded by galM.
- H+ + Hydroxypyruvate + NADH => (R)-Glycerate + NAD+ in the cytosol. Hydroxypyruvate reductase (NADH) (EC 1.1.1.26, 1.1.1.29, 1.1.1.81), encoded by ghrA or ghrB.
- H+ + Hydroxypyruvate + NADPH => (R)-Glycerate + NADP+ in the cytosol. Hydroxypyruvate reductase (NADPH) (EC 1.1.1, 1.1.1.79, 1.1.1.81), encoded by ghrA or ghrB.
- H2O + Lactose C12H22O11 => D-Galactose + D-Glucose in the cytosol. B-galactosidase (EC 3.2.1.108, 3.2.1.23), encoded by lacZ.
- ATP C10H12N5O13P3 + D-Galactose <=> ADP C10H12N5O10P2 + Alpha-D-Galactose 1-phosphate + H+ in the cytosol. Galactokinase (EC 2.7.1.6), encoded by galK or wcaK.
- Alpha-D-Galactose 1-phosphate + UDPglucose <=> D-Glucose 1-phosphate + UDPgalactose in the cytosol. UDPglucose--hexose-1-phosphate uridylyltransferase (EC 2.7.7.12), encoded by galT.
- UDPglucose <=> UDPgalactose in the cytosol. UDPglucose 4-epimerase (EC 5.1.3.2), encoded by galE.
- L-Lyxose => L-Xylulose in the cytosol. Lyxose isomerase (EC 5.3.1.-), encoded by rhaA.
- ATP C10H12N5O13P3 + L-Xylulose => ADP C10H12N5O10P2 + H+ + L-Xylulose 5-phosphate in the cytosol. L-xylulokinase (EC 2.7.1.53), encoded by araB or lyxK.
- D-Malate + NAD+ => CO2 + NADH + Pyruvate in the cytosol. Malate decarboxylating oxidoreductase (decarboxylating) (EC 1.1.1.83), encoded by dmlA.
- D-Mannonate + NAD+ <=> D-Fructuronate + H+ + NADH in the cytosol. Mannonate oxidoreductase (EC 1.1.1.57), encoded by uxuB.
- H2O + Maltoheptaose => D-Glucose + Maltohexaose in the cytosol. Maltodextrin glucosidase (maltoheptaose) (EC 3.2.1.20), encoded by malZ.
- H2O + Maltohexaose => D-Glucose + Maltopentaose in the cytosol. Maltodextrin glucosidase (maltohexaose) (EC 3.2.1.20), encoded by malZ.
- H2O + Maltopentaose => D-Glucose + Maltotetraose in the cytosol. Maltodextrin glucosidase (maltopentaose) (EC 3.2.1.20, 3.2.1.74), encoded by malZ.
- H2O + Maltotetraose => D-Glucose + Maltotriose C18H32O16 in the cytosol. Maltodextrin glucosidase (maltotetraose), encoded by malZ.
- H2O + Maltotriose C18H32O16 => D-Glucose + Maltose C12H22O11 in the cytosol. Maltodextrin glucosidase (maltotriose) (EC 3.2.1.20), encoded by malZ.
- Acetyl-CoA + Maltose C12H22O11 <=> Acetyl-maltose + CoA in the cytosol. Maltose O-acetyltransferase (EC 2.3.1.79), encoded by maa.
- Succinyl-CoA => (S)-Methylmalonyl-CoA in the cytosol. Methylmalonyl-CoA mutase, encoded by scpA.
- H+ + (S)-Methylmalonyl-CoA => CO2 + Propanoyl-CoA in the cytosol. Methylmalonyl-CoA decarboxylase (EC 4.1.1.41, 4.1.1.9), encoded by scpB.
- H2O + Oxaloacetate + Propanoyl-CoA => 2-Methylcitrate + CoA + H+ in the cytosol. 2-methylcitrate synthase (EC 2.3.3.5), encoded by prpC.
- 2-Methylcitrate => Cis-2-Methylaconitate + H2O in the cytosol. 2-methylcitrate dehydratase (EC 4.2.1.79), encoded by prpD.
- Cis-2-Methylaconitate + H2O <=> Methylisocitrate in the cytosol. 2-methylisocitrate dehydratase (EC 4.2.1.99), encoded by acnB.
- Phosphate + Propanoyl-CoA => CoA + Propanoyl phosphate in the cytosol. Phosphate acetyltransferase (EC 2.3.1.222, 2.3.1.8), encoded by pta.
- 2-Oxobutanoate + CoA => Formate + Propanoyl-CoA in the cytosol. 2-Oxobutanoate formate lyase (EC 2.3.1, 2.3.1.54), encoded by (pflA and pflB) or (pflA and tdcE) or (pflA and pflB and grcA).
- 2-Phosphoglycolate + H2O => Glycolate C2H3O3 + Phosphate in the cytosol. Phosphoglycolate phosphatase (EC 3.1.3.18), encoded by gph.
- Glycolate C2H3O3 + Ubiquinone-8 => Glyoxylate + Ubiquinol-8 in the cytosol. Glycolate oxidase, encoded by glcD and glcF and glcE.
- Glycolate C2H3O3 + Menaquinone 8 => Glyoxylate + Menaquinol 8 in the cytosol. Glycolate oxidase, encoded by glcD and glcF and glcE.
- 2-Demethylmenaquinone 8 + Glycolate C2H3O3 => 2-Demethylmenaquinol 8 + Glyoxylate in the cytosol. Glycolate oxidase, encoded by glcD and glcF and glcE.
- D-Mannose 1-phosphate <=> D-Mannose 6-phosphate in the cytosol. Phosphomannomutase (EC 5.4.2.8), encoded by cpsG.
- D-Mannose 6-phosphate <=> D-Fructose 6-phosphate in the cytosol. Mannose-6-phosphate isomerase (EC 5.3.1.8), encoded by manA.
- NAD+ + D-Sorbitol 6-phosphate <=> D-Fructose 6-phosphate + H+ + NADH in the cytosol. Sorbitol-6-phosphate dehydrogenase (EC 1.1.1.140), encoded by srlD.
- 6 H2O + Myo-Inositol hexakisphosphate => Myo-Inositol + 6 Phosphate in the periplasm. Phytase (periplasm), encoded by appA.
- Alpha-D-Ribose 1-phosphate <=> Alpha-D-Ribose 5-phosphate in the cytosol. Phosphopentomutase (EC 5.4.2, 5.4.2.2, 5.4.2.7), encoded by yhfW or deoB.
- 2-Deoxy-D-ribose 1-phosphate <=> 2-Deoxy-D-ribose 5-phosphate in the cytosol. Phosphopentomutase 2 (deoxyribose) (EC 5.4.2.7), encoded by deoB.
- 2-Deoxy-D-ribose 5-phosphate => Acetaldehyde + Glyceraldehyde 3-phosphate in the cytosol. Deoxyribose-phosphate aldolase (EC 4.1.2.4), encoded by deoC.
- Acetaldehyde + H2O + NADP+ => Acetate + 2 H+ + NADPH in the cytosol. Aldehyde dehydrogenase (acetaldehyde, NADP) (EC 1.2.1.-, 1.2.1.4, 1.2.1.5), encoded by aldB.
- ATP C10H12N5O13P3 + D-Ribose 1,5-bisphosphate => ADP C10H12N5O10P2 + 5-Phospho-alpha-D-ribose 1-diphosphate in the cytosol. Ribose-1,5-bisphosphokinase (EC 2.7.4.23), encoded by phnN.
- L-tartrate => H2O + Oxaloacetate in the cytosol. L(+)-tartrate dehydratase (EC 4.2.1.32), encoded by ttdA and ttdB.
- 2-Oxoglutarate + O2 + Taurine C2H7NO3S => Aminoacetaldehyde + CO2 + H+ + Sulfite + Succinate in the cytosol. Taurine dioxygenase (EC 1.14.11.17), encoded by tauD.
- H2O + Trehalose => 2 D-Glucose in the cytosol. Alpha,alpha-trehalase (EC 3.2.1.28), encoded by treF.
- Ring 1,2-epoxyphenylacetyl-CoA <=> 2-oxepin-2(3H)-ylideneacetyl-CoA in the cytosol. Ring 1,2-epoxyphenylacetyl-CoA isomerase (oxepin-CoA forming), encoded by paaG.
- 2-oxepin-2(3H)-ylideneacetyl-CoA + 2 H2O + NADP+ => 3-oxo-5,6-dehydrosuberyl-CoA + 2 H+ + NADPH in the cytosol. Oxepin-CoA hydrolase/ 3-oxo-5,6-dehydrosuberyl-CoA semialdehyde dehydrogenase (NADP+), encoded by paaZ.
- H2O + Uridine => D-Ribose + Uracil in the cytosol. Uridine hydrolase (EC 3.2.2.3), encoded by rihC or rihA or rihB.
- ATP C10H12N5O13P3 + D-Xylulose => ADP C10H12N5O10P2 + H+ + D-Xylulose 5-phosphate in the cytosol. Xylulokinase (EC 2.7.1.17), encoded by araB or xylB.
- L-Rhamnose <=> L-Rhamnulose in the cytosol. L-rhamnose isomerase (EC 5.3.1.14), encoded by rhaA.
- ATP C10H12N5O13P3 + L-Rhamnulose => ADP C10H12N5O10P2 + H+ + L-Rhamnulose 1-phosphate in the cytosol. Rhamnulokinase (EC 2.7.1.5), encoded by rhaB.
- NAD+ + (-)-Ureidoglycolate => H+ + NADH + Oxalureate in the cytosol. Ureidoglycolate dehydrogenase (EC 1.1.1.154, 1.1.1.350), encoded by allD.